AGORA2 Salmonella enterica subsp enterica serovar Enteritidis str CDC 2010K 1882: Ascorbate and aldarate metabolism
Organism: Salmonella enterica subsp enterica serovar Enteritidis str CDC 2010K 1882
6 reactions and 4 genes.

1. L-ascorbate 6-phosphate lactonase, EC 3.1.1.-
   L-ascorbate-6-phosphate + H2O -> 3-keto-L-gulonate-6-phosphate + H+  (cytosol)
   Genes: SEEE1882_RS28195

2. galactarate dehydratase, EC 4.2.1.42
   D-Galactarate -> 5-Dehydro-4-deoxy-D-glucarate + H2O  (cytosol)
   Genes: SEEE1882_RS29560

3. 5-dehydro-4-deoxyglucarate aldolase, EC 4.1.2.20
   5-Dehydro-4-deoxy-D-glucarate -> 2-Hydroxy-3-oxopropanoate + Pyruvate  (cytosol)
   Genes: SEEE1882_RS29565

4. 2-dehydro-3-deoxyglucarate aldolase (EC 4.1.2.20)
   2-Hydroxy-3-oxopropanoate + Pyruvate <-> 2-Dehydro-3-deoxy-D-glucarate  (cytosol)
   Genes: SEEE1882_RS29565

5. glucarate dehydratase, EC 4.2.1.40
   D-glucarate(2-) -> 5-Dehydro-4-deoxy-D-glucarate + H2O  (cytosol)
   Genes: SEEE1882_RS31000

6. D-glucarate hydro-lyase, EC 4.2.1.40
   D-glucarate(2-) -> 2-Dehydro-3-deoxy-D-glucarate + H2O  (cytosol)
   Genes: SEEE1882_RS31000